Path2Models BMID000000140498: Citrate cycle (TCA cycle)
Organism: Thermus thermophilus (strain HB8 / ATCC 27634 / DSM 579)
26 reactions and 37 genes.
The model assigns no subsystems; reactions are grouped by the KEGG pathway of their KEGG reaction, so a group may be only a fragment of its pathway. Arrows are two-way because the pipeline did not curate directions.

reaction | equation | compartment | EC | gene rule | PMID
oxalosuccinate carboxy-lyase (2-oxoglutarate-forming) | H(+) + oxalatosuccinate(3-) ⇌ CO(2) + 2-oxoglutarate | intracellular | 1.1.1.41, 1.1.1.42, 4.1.1.- | TTH_RS07770 | -
2-oxoglutarate:ferredoxin oxidoreductase (decarboxylating) | 2 H(+) + CO(2) + 2 reduced ferredoxin + succinyl-CoA(5-) ⇌ CoA + 2 oxidized ferredoxin + 2-oxoglutarate | intracellular | 1.2.7.3 | TTH_RS09930 or TTH_RS09935 or lpdA or lpdA or odhB or TTH_RS01525 | -
R00621 | 2 H(+) + 2-oxoglutarate + Thiamine diphosphate ⇌ CO(2) + 3-Carboxy-1-hydroxypropyl-ThPP | intracellular | 1.2.4.2 | TTH_RS01525 or lpdA or lpdA or odhB or TTH_RS09930 or TTH_RS09935 | -
R03316 | [Dihydrolipoyllysine-residue succinyltransferase] S-succinyldihydrolipoyllysine + Thiamine diphosphate ⇌ 3-Carboxy-1-hydroxypropyl-ThPP + Enzyme N6-(lipoyl)lysine | intracellular | 1.2.4.2 | TTH_RS01525 or lpdA or lpdA or odhB or TTH_RS09930 or TTH_RS09935 | -
R03270 | H(+) + [Dihydrolipoyllysine-residue acetyltransferase] S-acetyldihydrolipoyllysine + Thiamine diphosphate ⇌ 2-Hydroxyethyl-ThPP + Enzyme N6-(lipoyl)lysine | intracellular | 1.2.4.1 | aceE or TTH_RS04775 or pdhA or TTH_RS00965 or TTH_RS01210 or lpdA or lpdA | -
pyruvate:thiamin diphosphate acetaldehydetransferase (decarboxylating) | H(+) + H(+) + pyruvate + Thiamine diphosphate ⇌ CO(2) + 2-Hydroxyethyl-ThPP | intracellular | 1.2.4.1, 2.2.1.6, 4.1.1.1 | aceE or TTH_RS04775 or pdhA or ilvN or ilvB or TTH_RS00965 or TTH_RS01210 or lpdA or lpdA or MetaCyc_GH8R_194_MONOMER or MetaCyc_GH8R_969_MONOMER or MetaCyc_GH8R_970_MONOMER | -
ATP:oxaloacetate carboxy-lyase (transphosphorylating;phosphoenolpyruvate-forming) | CO(2) + ADP + phosphoenolpyruvate ⇌ ATP + oxaloacetate | intracellular | 4.1.1.49 | pckA or TTH_RS03260 or MetaCyc_GH8R_653_MONOMER or MetaCyc_GH8R_292_MONOMER | -
acetyl-CoA:oxaloacetate C-acetyltransferase (thioester-hydrolysing) | H2O + acetyl-CoA(4-) + oxaloacetate ⇌ H(+) + CoA + citrate | intracellular | 2.3.3.1, 2.3.3.3, 4.1.3.7 | TTH_RS06795 or MetaCyc_GH8R_1377_MONOMER | -
citrate hydro-lyase (cis-aconitate-forming) | H2O + cis-aconitate(3-) ⇌ citrate | intracellular | 4.2.1.3, 4.2.1.4 | acnA or MetaCyc_GH8R_757_MONOMER | -
acetyl-CoA:oxaloacetate C-acetyltransferase [(pro-S)-carboxymethyl-forming, ADP-phosphorylating] | CoA + citrate + ATP ⇌ acetyl-CoA(4-) + oxaloacetate + ADP + phosphate | intracellular | 2.3.3.8, 4.1.3.6 | TTH_RS06795 | -
acetyl-CoA:enzyme N6-(dihydrolipoyl)lysine S-acetyltransferase | dihydrolipoylprotein + acetyl-CoA(4-) ⇌ CoA + [Dihydrolipoyllysine-residue acetyltransferase] S-acetyldihydrolipoyllysine | intracellular | 2.3.1.12 | TTH_RS00965 or TTH_RS01210 or aceE or lpdA or lpdA or TTH_RS04775 or pdhA | -
pyruvate:ferredoxin 2-oxidoreductase (CoA-acetylating) | H(+) + CO(2) + reduced ferredoxin + acetyl-CoA(4-) ⇌ CoA + oxidized ferredoxin + pyruvate | intracellular | 1.2.7.-, 1.2.7.1 | TTH_RS00965 or aceE or TTH_RS01210 or lpdA or lpdA or TTH_RS04775 or pdhA | -
Pyruvate:carbon-dioxide ligase (ADP-forming) | pyruvate + ATP + bicarbonate ⇌ H(+) + oxaloacetate + ADP + phosphate | intracellular | 6.4.1.1 | MetaCyc_GH8R_1155_MONOMER | -
(S)-malate:NAD+ oxidoreductase | H(+) + NADH(2-) + oxaloacetate ⇌ NAD(+) + (S)-malate | intracellular | 1.1.1.299, 1.1.1.37, 1.1.1.38 | TTH_RS02795 or MetaCyc_GH8R_561_MONOMER | -
(S)-malate hydro-lyase (fumarate-forming) | H2O + fumarate(2-) ⇌ (S)-malate | intracellular | 4.2.1.2 | fumC or MetaCyc_GH8R_583_MONOMER | -
enzyme N6-(dihydrolipoyl)lysine:NAD+ oxidoreductase | H(+) + NADH(2-) + Enzyme N6-(lipoyl)lysine ⇌ dihydrolipoylprotein + NAD(+) | intracellular | 1.8.1.4 | lpdA or lpdA or odhB or TTH_RS01525 or TTH_RS09930 or TTH_RS09935 or TTH_RS01190 or TTH_RS01195 or TTH_RS00965 or aceE or TTH_RS01210 or TTH_RS04775 or pdhA | -
succinyl-CoA:enzyme N6-(dihydrolipoyl)lysine S-succinyltransferase | dihydrolipoylprotein + succinyl-CoA(5-) ⇌ CoA + [Dihydrolipoyllysine-residue succinyltransferase] S-succinyldihydrolipoyllysine | intracellular | 2.3.1.61 | odhB or lpdA or lpdA or TTH_RS01525 or TTH_RS09930 or TTH_RS09935 | -
Isocitrate:NAD+ oxidoreductase (decarboxylating) | NAD(+) + isocitrate(3-) ⇌ NADH(2-) + CO(2) + 2-oxoglutarate | intracellular | 1.1.1.286, 1.1.1.41 | TTH_RS07770 | -
GTP:oxaloacetate carboxy-lyase (adding GTP;phosphoenolpyruvate-forming) | H(+) + oxaloacetate + GTP ⇌ CO(2) + GDP(2-) + phosphoenolpyruvate | intracellular | 4.1.1.32 | pckA or TTH_RS03260 or MetaCyc_GH8R_653_MONOMER | -
ITP:oxaloacetate carboxy-lyase (adding ITP; phosphoenolpyruvate-forming) | H(+) + CO(2) + phosphoenolpyruvate + IDP ⇌ ITP(3-) + oxaloacetate | intracellular | 4.1.1.32, 4.1.1.49 | pckA or TTH_RS03260 | -
Succinate:CoA ligase (IDP-forming) | H(+) + phosphate + IDP + succinyl-CoA(5-) ⇌ CoA + succinate(2-) + ITP(3-) | intracellular | 6.2.1.4 | sucD or sucC | -
Succinate:CoA ligase (ADP-forming) | ADP + phosphate + succinyl-CoA(5-) ⇌ CoA + succinate(2-) + ATP | intracellular | 6.2.1.4, 6.2.1.5 | sucD or sucC | -
Succinate:CoA ligase (GDP-forming) | H(+) + CoA + succinate(2-) + GTP ⇌ GDP(2-) + phosphate + succinyl-CoA(5-) | intracellular | 6.2.1.4 | sucD or sucC | -
Succinate:ubiquinone oxidoreductase | succinate(2-) + Ubiquinone ⇌ Ubiquinol + fumarate(2-) | intracellular | 1.3.5.1 | TTH_RS07355 or sdhA or TTH_RS07365 or sdhC | -
Isocitrate:NADP+ oxidoreductase | H(+) + oxalatosuccinate(3-) + NADPH ⇌ NADP(+) + isocitrate(3-) | intracellular | 1.1.1.42 | TTH_RS07770 | -
isocitrate hydro-lyase (cis-aconitate-forming) | H2O + cis-aconitate(3-) ⇌ isocitrate(3-) | intracellular | 4.2.1.3 | acnA | -

Genes: aceE, TTH_RS04775, pdhA, ilvN, ilvB, TTH_RS00965, TTH_RS01210, lpdA, MetaCyc_GH8R_194_MONOMER, MetaCyc_GH8R_969_MONOMER, MetaCyc_GH8R_970_MONOMER, odhB, TTH_RS01525, TTH_RS09930, TTH_RS09935, TTH_RS01190, TTH_RS01195, pckA, TTH_RS03260, MetaCyc_GH8R_653_MONOMER, MetaCyc_GH8R_292_MONOMER, sucD, sucC, TTH_RS07770, fumC, MetaCyc_GH8R_583_MONOMER, acnA, MetaCyc_GH8R_757_MONOMER, TTH_RS06795, MetaCyc_GH8R_1377_MONOMER, TTH_RS02795, MetaCyc_GH8R_561_MONOMER, TTH_RS07355, sdhA, TTH_RS07365, sdhC, MetaCyc_GH8R_1155_MONOMER